Model Exported from COBRA Toolbox (emilpaulitz/PCM): MetaCyc:dTDP-beta-L-rhamnose biosynthesis
Organism: an organism or community that the file does not name
4 reactions and 1 gene.

- beta-D-glucose 6-phosphate + 0.0395666 prot_G01382 -> Glucose 1-phosphate in the chloroplast. Phosphoglucomutase (EC 5.4.2.2), encoded by ATSah_0_5G50160. KEGG R08639; MetaNetX MNXR145962.
- Glucose 1-phosphate + 0.116648 prot_G01382 -> beta-D-glucose 6-phosphate in the chloroplast. Phosphoglucomutase (reversible) (EC 5.4.2.2), encoded by ATSah_0_5G50160. KEGG R08639; MetaNetX MNXR145962.
- 2 H+, proton + Glucose 1-phosphate + 0.116648 prot_G01382 -> D-Glucose 6-phosphate in the chloroplast. alpha-D-glucose 1,6-phosphomutase (EC 5.4.2.2), encoded by ATSah_0_5G50160. KEGG R08639; MetaNetX MNXR145962.
- D-Glucose 6-phosphate + 0.0395666 prot_G01382 -> 2 H+, proton + Glucose 1-phosphate in the chloroplast. alpha-D-glucose 1,6-phosphomutase (reversible) (EC 5.4.2.2), encoded by ATSah_0_5G50160. KEGG R08639; MetaNetX MNXR145962.